AGORA2 Escherichia coli KTE23: Fatty acid biosynthesis
Organism: Escherichia coli KTE23
3 reactions and 2 genes.

reaction | equation | compartment | EC | gene rule | PMID
HOPC4OR: 3-Hydroxy-OPC4-CoA :NAD+ Oxidoreductase | 3-Hydroxy-OPC4-CoA + NAD+ ⇌ 3-Oxo-OPC4-CoA + H+ + NADH | cytosol | - | WEE_RS01320 or WEE_RS09160 | -
HOPC6OR: 3-Hydroxy-OPC6-CoA:NAD+ Oxidoreductase | 3-Hydroxy-OPC6-CoA + NAD+ ⇌ 3-Oxo-OPC6-CoA + H+ + NADH | cytosol | - | WEE_RS09160 or WEE_RS01320 | -
HOPC8OR: 3-Hydroxy-OPC8-CoA:NAD+ Oxidoreductase | 3-Hydroxy-OPC8-CoA + NAD+ ⇌ 3-Oxo-OPC8-CoA + H+ + NADH | cytosol | - | WEE_RS09160 or WEE_RS01320 | -

Genes: WEE_RS01320, WEE_RS09160